One subsystem of AGORA2 Blautia nov ERR2221269, a genome-scale metabolic model of Blautia nov ERR2221269, version 2.01: 175 reactions and 26 genes (part 2 of 2).

91. anteisoheptadecanoyl-Phosphatidylglycerophosphate phosphohydrolase, EC 3.1.3.27
   H2O + Phosphatidylglycerophosphate (14-methyl-hexadecanoyl, anteiso-C17) → Phosphatidylglycerol (14-methyl-hexadecanoyl, anteiso-C17) + phosphate  (cytosol)
   Genes: ERR2221269.contigs.RAST.CDS.999

92. anteisoheptadecanoyl-CDPdiacylglycerol-serine O-phosphatidyltransferase, EC 2.7.8.8
   CDP-1,2-dianteisoheptadecanoylglycerol (14-methyl-hexadecanoyl, anteiso-C17) + L-serine → CMP + H+ + Phosphatidylserine (14-methyl-hexadecanoyl, anteiso-C17)  (cytosol)
   Genes: ERR2221269.contigs.RAST.CDS.611

93. anteisoheptadecanoyl-phosphatidylserine decarboxylase, EC 4.1.1.65
   H+ + Phosphatidylserine (14-methyl-hexadecanoyl, anteiso-C17) → CO2 + Phosphatidylethanolamine (14-methyl-hexadecanoyl, anteiso-C17)  (cytosol)
   Genes: ERR2221269.contigs.RAST.CDS.609

94. isotetradecanoyl-glycerol-3-phosphate O-acyltransferase, EC 2.3.1.15
   Glycerol 3-phosphate + H+ + fa1coa,Iso-C14:0 CoA Isotetradecanoyl-CoA → 1-isotetradecanoyl-sn-glycerol 3-phosphate (12-methyl-tridecanoyl, iso-C14) + CoA  (cytosol)
   Genes: ERR2221269.contigs.RAST.CDS.4105 and ERR2221269.contigs.RAST.CDS.3484

95. isotetradecanoyl-1-acylglycerol-3-phosphate O-acyltransferase, EC 2.3.1.51
   1-isotetradecanoyl-sn-glycerol 3-phosphate (12-methyl-tridecanoyl, iso-C14) + fa1coa,Iso-C14:0 CoA Isotetradecanoyl-CoA → CoA + H+ + 1,2-diisotetradecanoyl-sn-glycerol 3-phosphate (12-methyl-tridecanoyl, iso-C14)  (cytosol)
   Genes: ERR2221269.contigs.RAST.CDS.1074 or ERR2221269.contigs.RAST.CDS.1197

96. isotetradecanoyl-phosphatidate cytidylyltransferase, EC 2.7.7.41
   CTP + H+ + 1,2-diisotetradecanoyl-sn-glycerol 3-phosphate (12-methyl-tridecanoyl, iso-C14) → CDP-1,2-diisotetradecanoylglycerol (12-methyl-tridecanoyl, iso-C14) + Diphosphate  (cytosol)
   Genes: ERR2221269.contigs.RAST.CDS.2579

97. isotetradecanoyl-CDPdiacylglycerolsn-glycerol-3-phosphate 3-phosphatidyltransferase, EC 2.7.8.5
   CDP-1,2-diisotetradecanoylglycerol (12-methyl-tridecanoyl, iso-C14) + Glycerol 3-phosphate → CMP + H+ + Phosphatidylglycerophosphate (12-methyltridecanoyl, iso-C14)  (cytosol)
   Genes: ERR2221269.contigs.RAST.CDS.4133 or ERR2221269.contigs.RAST.CDS.1269 or ERR2221269.contigs.RAST.CDS.239

98. isotetradecanoyl-Phosphatidylglycerophosphate phosphohydrolase, EC 3.1.3.27
   H2O + Phosphatidylglycerophosphate (12-methyltridecanoyl, iso-C14) → Phosphatidylglycerol (12-methyltridecanoyl, iso-C14) + phosphate  (cytosol)
   Genes: ERR2221269.contigs.RAST.CDS.999

99. isotetradecanoyl-CDPdiacylglycerol-serine O-phosphatidyltransferase, EC 2.7.8.8
   CDP-1,2-diisotetradecanoylglycerol (12-methyl-tridecanoyl, iso-C14) + L-serine → CMP + H+ + Phosphatidylserine (12-methyl-tridecanoyl, iso-C14)  (cytosol)
   Genes: ERR2221269.contigs.RAST.CDS.611

100. isotetradecanoyl-phosphatidylserine decarboxylase, EC 4.1.1.65
   H+ + Phosphatidylserine (12-methyl-tridecanoyl, iso-C14) → CO2 + Phosphatidylethanolamine (12-methyl-tridecanoyl, iso-C14)  (cytosol)
   Genes: ERR2221269.contigs.RAST.CDS.609

101. isopentadecanoyl-glycerol-3-phosphate O-acyltransferase, EC 2.3.1.15
   Glycerol 3-phosphate + H+ + fa3coa,Iso-C15:0 CoA Isopentadecanoyl-CoA → 1-isopentadecanoyl-sn-glycerol 3-phosphate (13-methyl-tetradecanoyl, iso-C15) + CoA  (cytosol)
   Genes: ERR2221269.contigs.RAST.CDS.3484 and ERR2221269.contigs.RAST.CDS.4105

102. isopentadecanoyl-1-acylglycerol-3-phosphate O-acyltransferase, EC 2.3.1.51
   1-isopentadecanoyl-sn-glycerol 3-phosphate (13-methyl-tetradecanoyl, iso-C15) + fa3coa,Iso-C15:0 CoA Isopentadecanoyl-CoA → CoA + H+ + 1,2-diisopentadecanoyl-sn-glycerol 3-phosphate (13-methyl-tetradecanoyl, iso-C15)  (cytosol)
   Genes: ERR2221269.contigs.RAST.CDS.1074 or ERR2221269.contigs.RAST.CDS.1197

103. isopentadecanoyl-phosphatidate cytidylyltransferase, EC 2.7.7.41
   CTP + H+ + 1,2-diisopentadecanoyl-sn-glycerol 3-phosphate (13-methyl-tetradecanoyl, iso-C15) → CDP-1,2-diisopentadecanoylglycerol (13-methyl-tetradecanoyl, iso-C15) + Diphosphate  (cytosol)
   Genes: ERR2221269.contigs.RAST.CDS.2579

104. isopentadecanoyl-CDPdiacylglycerolsn-glycerol-3-phosphate 3-phosphatidyltransferase, EC 2.7.8.5
   CDP-1,2-diisopentadecanoylglycerol (13-methyl-tetradecanoyl, iso-C15) + Glycerol 3-phosphate → CMP + H+ + Phosphatidylglycerophosphate (13-methyltetradecanoyl, iso-C15)  (cytosol)
   Genes: ERR2221269.contigs.RAST.CDS.4133 or ERR2221269.contigs.RAST.CDS.1269 or ERR2221269.contigs.RAST.CDS.239

105. isopentadecanoyl-Phosphatidylglycerophosphate phosphohydrolase, EC 3.1.3.27
   H2O + Phosphatidylglycerophosphate (13-methyltetradecanoyl, iso-C15) → Phosphatidylglycerol (13-methyltetradecanoyl, iso-C15) + phosphate  (cytosol)
   Genes: ERR2221269.contigs.RAST.CDS.999

106. isopentadecanoyl-CDPdiacylglycerol-serine O-phosphatidyltransferase, EC 2.7.8.8
   CDP-1,2-diisopentadecanoylglycerol (13-methyl-tetradecanoyl, iso-C15) + L-serine → CMP + H+ + Phosphatidylserine (13-methyl-tetradecanoyl, iso-C15)  (cytosol)
   Genes: ERR2221269.contigs.RAST.CDS.611

107. isopentadecanoyl-phosphatidylserine decarboxylase, EC 4.1.1.65
   H+ + Phosphatidylserine (13-methyl-tetradecanoyl, iso-C15) → CO2 + Phosphatidylethanolamine (13-methyl-tetradecanoyl, iso-C15)  (cytosol)
   Genes: ERR2221269.contigs.RAST.CDS.609

108. isohexadecanoyl-glycerol-3-phosphate O-acyltransferase, EC 2.3.1.15
   Glycerol 3-phosphate + H+ + fa6coa,Iso-C16:0 CoA Isohexadecanoyl-CoA → 1-isohexadecanoyl-sn-glycerol 3-phosphate (14-methyl-pentadecanoyl, iso-C16) + CoA  (cytosol)
   Genes: ERR2221269.contigs.RAST.CDS.4105 and ERR2221269.contigs.RAST.CDS.3484

109. isohexadecanoyl-1-acylglycerol-3-phosphate O-acyltransferase, EC 2.3.1.51
   1-isohexadecanoyl-sn-glycerol 3-phosphate (14-methyl-pentadecanoyl, iso-C16) + fa6coa,Iso-C16:0 CoA Isohexadecanoyl-CoA → CoA + H+ + 1,2-diisohexadecanoyl-sn-glycerol 3-phosphate (14-methyl-pentadecanoyl, iso-C16)  (cytosol)
   Genes: ERR2221269.contigs.RAST.CDS.1074 or ERR2221269.contigs.RAST.CDS.1197

110. isohexadecanoyl-phosphatidate cytidylyltransferase, EC 2.7.7.41
   CTP + H+ + 1,2-diisohexadecanoyl-sn-glycerol 3-phosphate (14-methyl-pentadecanoyl, iso-C16) → CDP-1,2-diisohexadecanoylglycerol (14-methyl-pentadecanoyl, iso-C16) + Diphosphate  (cytosol)
   Genes: ERR2221269.contigs.RAST.CDS.2579

111. isohexadecanoyl-CDPdiacylglycerolsn-glycerol-3-phosphate 3-phosphatidyltransferase, EC 2.7.8.5
   CDP-1,2-diisohexadecanoylglycerol (14-methyl-pentadecanoyl, iso-C16) + Glycerol 3-phosphate → CMP + H+ + Phosphatidylglycerophosphate (14-methylpentadecanoyl, iso-C16)  (cytosol)
   Genes: ERR2221269.contigs.RAST.CDS.4133 or ERR2221269.contigs.RAST.CDS.239 or ERR2221269.contigs.RAST.CDS.1269

112. isohexadecanoyl-Phosphatidylglycerophosphate phosphohydrolase, EC 3.1.3.27
   H2O + Phosphatidylglycerophosphate (14-methylpentadecanoyl, iso-C16) → Phosphatidylglycerol (14-methylpentadecanoyl, iso-C16) + phosphate  (cytosol)
   Genes: ERR2221269.contigs.RAST.CDS.999

113. isohexadecanoyl-CDPdiacylglycerol-serine O-phosphatidyltransferase, EC 2.7.8.8
   CDP-1,2-diisohexadecanoylglycerol (14-methyl-pentadecanoyl, iso-C16) + L-serine → CMP + H+ + Phosphatidylserine (14-methyl-pentadecanoyl, iso-C16)  (cytosol)
   Genes: ERR2221269.contigs.RAST.CDS.611

114. isohexadecanoyl-phosphatidylserine decarboxylase, EC 4.1.1.65
   H+ + Phosphatidylserine (14-methyl-pentadecanoyl, iso-C16) → CO2 + Phosphatidylethanolamine (14-methyl-pentadecanoyl, iso-C16)  (cytosol)
   Genes: ERR2221269.contigs.RAST.CDS.609

115. isoheptadecanoyl-glycerol-3-phosphate O-acyltransferase, EC 2.3.1.15
   Glycerol 3-phosphate + fa11coa, Iso-C17:0 CoA Isoheptadecanoyl-CoA → 1-isoheptadecanoyl-sn-glycerol 3-phosphate (15-methyl-hexadecanoyl, iso-C17) + CoA  (cytosol)
   Genes: ERR2221269.contigs.RAST.CDS.4105 and ERR2221269.contigs.RAST.CDS.3484

116. isoheptadecanoyl-1-acylglycerol-3-phosphate O-acyltransferase, EC 2.3.1.51
   1-isoheptadecanoyl-sn-glycerol 3-phosphate (15-methyl-hexadecanoyl, iso-C17) + fa11coa, Iso-C17:0 CoA Isoheptadecanoyl-CoA → CoA + 1,2-diisoheptadecanoyl-sn-glycerol 3-phosphate (15-methyl-hexadecanoyl, iso-C17)  (cytosol)
   Genes: ERR2221269.contigs.RAST.CDS.1074 or ERR2221269.contigs.RAST.CDS.1197

117. isoheptadecanoyl-phosphatidate cytidylyltransferase, EC 2.7.7.41
   CTP + H+ + 1,2-diisoheptadecanoyl-sn-glycerol 3-phosphate (15-methyl-hexadecanoyl, iso-C17) → CDP-1,2-diisoheptadecanoylglycerol (15-methyl-hexadecanoyl, iso-C17) + Diphosphate  (cytosol)
   Genes: ERR2221269.contigs.RAST.CDS.2579

118. isoheptadecanoyl-CDPdiacylglycerolsn-glycerol-3-phosphate 3-phosphatidyltransferase, EC 2.7.8.5
   CDP-1,2-diisoheptadecanoylglycerol (15-methyl-hexadecanoyl, iso-C17) + Glycerol 3-phosphate → CMP + H+ + Phosphatidylglycerophosphate (15-methyl-hexadecanoyl, iso-C17)  (cytosol)
   Genes: ERR2221269.contigs.RAST.CDS.4133 or ERR2221269.contigs.RAST.CDS.239 or ERR2221269.contigs.RAST.CDS.1269

119. isoheptadecanoyl-Phosphatidylglycerophosphate phosphohydrolase, EC 3.1.3.27
   H2O + Phosphatidylglycerophosphate (15-methyl-hexadecanoyl, iso-C17) → Phosphatidylglycerol (15-methyl-hexadecanoyl, iso-C17) + phosphate  (cytosol)
   Genes: ERR2221269.contigs.RAST.CDS.999

120. isoheptadecanoyl-CDPdiacylglycerol-serine O-phosphatidyltransferase, EC 2.7.8.8
   CDP-1,2-diisoheptadecanoylglycerol (15-methyl-hexadecanoyl, iso-C17) + L-serine → CMP + H+ + Phosphatidylserine (15-methyl-hexadecanoyl, iso-C17)  (cytosol)
   Genes: ERR2221269.contigs.RAST.CDS.611

121. isoheptadecanoyl-phosphatidylserine decarboxylase, EC 4.1.1.65
   H+ + Phosphatidylserine (15-methyl-hexadecanoyl, iso-C17) → CO2 + Phosphatidylethanolamine (15-methyl-hexadecanoyl, iso-C17)  (cytosol)
   Genes: ERR2221269.contigs.RAST.CDS.609

122. glycerol-3-phosphate cytidylyltransferase, EC 2.7.7.39
   CTP + Glycerol 3-phosphate + H+ → CDPglycerol + Diphosphate  (cytosol)
   Genes: ERR2221269.contigs.RAST.CDS.2360 or ERR2221269.contigs.RAST.CDS.2356 or ERR2221269.contigs.RAST.CDS.2508

123. Glycerol-3-Phosphate Dehydrogenase (NAD), EC 1.1.1.94
   Glycerol 3-phosphate + NAD+ ⇌ Dihydroxyacetone phosphate + H+ + NADH  (cytosol)
   Genes: ERR2221269.contigs.RAST.CDS.3485

124. Alkaline Phosphatase, EC 3.1.3.1
   Dihydroxyacetone phosphate + H2O → glycerone + phosphate  (cytosol)
   Genes: ERR2221269.contigs.RAST.CDS.403

125. glycerol-3-phosphate dehydrogenase (NADP), EC 1.1.1.94
   Glycerol 3-phosphate + NADP+ → Dihydroxyacetone phosphate + H+ + NADPH  (cytosol)
   Genes: ERR2221269.contigs.RAST.CDS.3485

126. Phosphatidylserine syntase (n-C14:0), EC 2.7.8.8
   CDP-1,2-ditetradecanoylglycerol + L-serine → CMP + H+ + phosphatidylserine (ditetradecanoyl, n-C14:0)  (cytosol)
   Genes: ERR2221269.contigs.RAST.CDS.611

127. Phosphatidylserine decarboxylase (n-C14:0), EC 4.1.1.65
   H+ + phosphatidylserine (ditetradecanoyl, n-C14:0) → CO2 + phosphatidylethanolamine (ditetradecanoyl, n-C14:0)  (cytosol)
   Genes: ERR2221269.contigs.RAST.CDS.609

128. diacylglycerol kinase (n-C12:0), EC 2.7.1.107
   1,2-Diacyl-sn-glycerol (didodecanoyl, n-C12:0) + ATP → ADP + H+ + 1,2-didodecanoyl-sn-glycerol 3-phosphate  (cytosol)
   Genes: ERR2221269.contigs.RAST.CDS.3227

129. diacylglycerol kinase (n-C14:0), EC 2.7.1.107
   1,2-Diacyl-sn-glycerol (ditetradecanoyl, n-C14:0) + ATP → ADP + H+ + 1,2-ditetradecanoyl-sn-glycerol 3-phosphate  (cytosol)
   Genes: ERR2221269.contigs.RAST.CDS.3227

130. diacylglycerol kinase (n-C14:1), EC 2.7.1.107
   1,2-Diacyl-sn-glycerol (ditetradec-7-enoyl, n-C14:1) + ATP → ADP + H+ + 1,2-ditetradec-7-enoyl-sn-glycerol 3-phosphate  (cytosol)
   Genes: ERR2221269.contigs.RAST.CDS.3227

131. diacylglycerol kinase (n-C16:0), EC 2.7.1.107
   1,2-Diacyl-sn-glycerol (dihexadecanoyl, n-C16:0) + ATP → ADP + H+ + 1,2-dihexadecanoyl-sn-glycerol 3-phosphate  (cytosol)
   Genes: ERR2221269.contigs.RAST.CDS.3227

132. diacylglycerol kinase (n-C16:1), EC 2.7.1.107
   1,2-Diacyl-sn-glycerol (dihexadec-9-enoyl, n-C16:1) + ATP → ADP + H+ + 1,2-dihexadec-9-enoyl-sn-glycerol 3-phosphate  (cytosol)
   Genes: ERR2221269.contigs.RAST.CDS.3227

133. diacylglycerol kinase (n-C18:0), EC 2.7.1.107
   1,2-Diacyl-sn-glycerol (dioctadecanoyl, n-C18:0) + ATP → ADP + H+ + 1,2-dioctadecanoyl-sn-glycerol 3-phosphate  (cytosol)
   Genes: ERR2221269.contigs.RAST.CDS.3227

134. diacylglycerol kinase (n-C18:1), EC 2.7.1.107
   1,2-Diacyl-sn-glycerol (dioctadec-11-enoyl, n-C18:1) + ATP → ADP + H+ + 1,2-dioctadec-11-enoyl-sn-glycerol 3-phosphate  (cytosol)
   Genes: ERR2221269.contigs.RAST.CDS.3227

135. anteisoheptadecanoyl-Diacylglycerol kinase, EC 2.7.1.107
   1,2-Dianteisoheptadecanoyl-sn-glycerol + ATP → ADP + H+ + 1,2-dianteisoheptadecanoyl-sn-glycerol 3-phosphate (14-methyl-hexadecanoyl, anteiso-C17)  (cytosol)
   Genes: ERR2221269.contigs.RAST.CDS.3227

136. anteisopentadecanoyl-Diacylglycerol kinase, EC 2.7.1.107
   1,2-Dianteisopentadecanoyl-sn-glycerol + ATP → ADP + H+ + 1,2-dianteisopentadecanoyl-sn-glycerol 3-phosphate (12-methyl-tetradecanoyl, anteiso-C15)  (cytosol)
   Genes: ERR2221269.contigs.RAST.CDS.3227

137. isoheptadecanoyl-Diacylglycerol kinase, EC 2.7.1.107
   1,2-Diisoheptadecanoyl-sn-glycerol + ATP → ADP + H+ + 1,2-diisoheptadecanoyl-sn-glycerol 3-phosphate (15-methyl-hexadecanoyl, iso-C17)  (cytosol)
   Genes: ERR2221269.contigs.RAST.CDS.3227

138. isohexadecanoyl-Diacylglycerol kinase, EC 2.7.1.107
   1,2-Diisohexadecanoyl-sn-glycerol + ATP → ADP + H+ + 1,2-diisohexadecanoyl-sn-glycerol 3-phosphate (14-methyl-pentadecanoyl, iso-C16)  (cytosol)
   Genes: ERR2221269.contigs.RAST.CDS.3227

139. isopentadecanoyl-Diacylglycerol kinase, EC 2.7.1.107
   1,2-Diisopentadecanoyl-sn-glycerol + ATP → ADP + H+ + 1,2-diisopentadecanoyl-sn-glycerol 3-phosphate (13-methyl-tetradecanoyl, iso-C15)  (cytosol)
   Genes: ERR2221269.contigs.RAST.CDS.3227

140. isotetradecanoyl-Diacylglycerol kinase, EC 2.7.1.107
   1,2-Diisotetradecanoyl-sn-glycerol + ATP → ADP + H+ + 1,2-diisotetradecanoyl-sn-glycerol 3-phosphate (12-methyl-tridecanoyl, iso-C14)  (cytosol)
   Genes: ERR2221269.contigs.RAST.CDS.3227

141. Lysophospholipase L1 (2-acylglycerophosphoethanolamine, n-C12:0), EC 3.1.1.5
   1-Acyl-sn-glycero-3-phosphoethanolamine (n-C12:0) + H2O → laurate + sn-Glycero-3-phosphoethanolamine + H+  (cytosol)
   Genes: ERR2221269.contigs.RAST.CDS.1542 or ERR2221269.contigs.RAST.CDS.3299

142. Lysophospholipase L1 (2-acylglycerophosphoethanolamine, n-C14:0), EC 3.1.1.5
   1-Acyl-sn-glycero-3-phosphoethanolamine (n-C14:0) + H2O → sn-Glycero-3-phosphoethanolamine + H+ + tetradecanoate (n-C14:0)  (cytosol)
   Genes: ERR2221269.contigs.RAST.CDS.1542 or ERR2221269.contigs.RAST.CDS.3299

143. Lysophospholipase L1 (2-acylglycerophosphoethanolamine, n-C14:1), EC 3.1.1.5
   1-Acyl-sn-glycero-3-phosphoethanolamine (n-C14:1) + H2O → sn-Glycero-3-phosphoethanolamine + H+ + tetradecenoate (n-C14:1)  (cytosol)
   Genes: ERR2221269.contigs.RAST.CDS.1542 or ERR2221269.contigs.RAST.CDS.3299

144. Lysophospholipase L1 (2-acylglycerophosphoethanolamine, n-C16:0), EC 3.1.1.5
   1-Acyl-sn-glycero-3-phosphoethanolamine (n-C16:0) + H2O → sn-Glycero-3-phosphoethanolamine + H+ + Hexadecanoate (n-C16:0)  (cytosol)
   Genes: ERR2221269.contigs.RAST.CDS.1542 or ERR2221269.contigs.RAST.CDS.3299

145. Lysophospholipase L1 (2-acylglycerophosphoethanolamine, n-C16:1), EC 3.1.1.5
   1-Acyl-sn-glycero-3-phosphoethanolamine (n-C16:1) + H2O → sn-Glycero-3-phosphoethanolamine + H+ + Hexadecenoate (n-C16:1)  (cytosol)
   Genes: ERR2221269.contigs.RAST.CDS.1542 or ERR2221269.contigs.RAST.CDS.3299

146. Lysophospholipase L1 (2-acylglycerophosphoethanolamine, n-C18:0), EC 3.1.1.5
   1-Acyl-sn-glycero-3-phosphoethanolamine (n-C18:0) + H2O → sn-Glycero-3-phosphoethanolamine + H+ + octadecanoate (n-C18:0)  (cytosol)
   Genes: ERR2221269.contigs.RAST.CDS.1542 or ERR2221269.contigs.RAST.CDS.3299

147. Lysophospholipase L1 (2-acylglycerophosphoethanolamine, n-C18:1), EC 3.1.1.5
   1-Acyl-sn-glycero-3-phosphoethanolamine (n-C18:1) + H2O → sn-Glycero-3-phosphoethanolamine + H+ + octadecenoate (n-C18:1)  (cytosol)
   Genes: ERR2221269.contigs.RAST.CDS.1542 or ERR2221269.contigs.RAST.CDS.3299

148. Lysophospholipase L1 (2-acylglycerophosphoglycerol, n-C12:0), EC 3.1.1.5
   1-Acyl-sn-glycero-3-phosphoglycerol (n-C12:0) + H2O → laurate + Glycerophosphoglycerol + H+  (cytosol)
   Genes: ERR2221269.contigs.RAST.CDS.1542 or ERR2221269.contigs.RAST.CDS.3299

149. Lysophospholipase L1 (2-acylglycerophosphoglycerol, n-C14:0), EC 3.1.1.5
   1-Acyl-sn-glycero-3-phosphoglycerol (n-C14:0) + H2O → Glycerophosphoglycerol + H+ + tetradecanoate (n-C14:0)  (cytosol)
   Genes: ERR2221269.contigs.RAST.CDS.1542 or ERR2221269.contigs.RAST.CDS.3299

150. Lysophospholipase L1 (2-acylglycerophosphoglycerol, n-C14:1), EC 3.1.1.5
   1-Acyl-sn-glycero-3-phosphoglycerol (n-C14:1) + H2O → Glycerophosphoglycerol + H+ + tetradecenoate (n-C14:1)  (cytosol)
   Genes: ERR2221269.contigs.RAST.CDS.1542 or ERR2221269.contigs.RAST.CDS.3299

151. Lysophospholipase L1 (2-acylglycerophosphoglycerol, n-C16:0), EC 3.1.1.5
   1-Acyl-sn-glycero-3-phosphoglycerol (n-C16:0) + H2O → Glycerophosphoglycerol + H+ + Hexadecanoate (n-C16:0)  (cytosol)
   Genes: ERR2221269.contigs.RAST.CDS.1542 or ERR2221269.contigs.RAST.CDS.3299

152. Lysophospholipase L1 (2-acylglycerophosphoglycerol, n-C16:1), EC 3.1.1.5
   1-Acyl-sn-glycero-3-phosphoglycerol (n-C16:1) + H2O → Glycerophosphoglycerol + H+ + Hexadecenoate (n-C16:1)  (cytosol)
   Genes: ERR2221269.contigs.RAST.CDS.1542 or ERR2221269.contigs.RAST.CDS.3299

153. Lysophospholipase L1 (2-acylglycerophosphoglycerol, n-C18:0), EC 3.1.1.5
   1-Acyl-sn-glycero-3-phosphoglycerol (n-C18:0) + H2O → Glycerophosphoglycerol + H+ + octadecanoate (n-C18:0)  (cytosol)
   Genes: ERR2221269.contigs.RAST.CDS.1542 or ERR2221269.contigs.RAST.CDS.3299

154. Lysophospholipase L1 (2-acylglycerophosphoglycerol, n-C18:1), EC 3.1.1.5
   1-Acyl-sn-glycero-3-phosphoglycerol (n-C18:1) + H2O → Glycerophosphoglycerol + H+ + octadecenoate (n-C18:1)  (cytosol)
   Genes: ERR2221269.contigs.RAST.CDS.1542 or ERR2221269.contigs.RAST.CDS.3299

155. Lysophospholipase L2 (2-acylglycerophosphotidate, n-C12:0), EC 3.1.1.5
   2-dodecanoyl-sn-glycerol 3-phosphate + H2O → laurate + Glycerol 3-phosphate + 2 H+  (cytosol)
   Genes: ERR2221269.contigs.RAST.CDS.1542 or ERR2221269.contigs.RAST.CDS.3299

156. Lysophospholipase L2 (2-acylglycerophosphotidate, n-C14:0), EC 3.1.1.5
   2-tetradecanoyl-sn-glycerol 3-phosphate + H2O → Glycerol 3-phosphate + 2 H+ + tetradecanoate (n-C14:0)  (cytosol)
   Genes: ERR2221269.contigs.RAST.CDS.1542 or ERR2221269.contigs.RAST.CDS.3299

157. Lysophospholipase L2 (2-acylglycerophosphotidate, n-C14:1), EC 3.1.1.5
   2-tetradec-7-enoyl-sn-glycerol 3-phosphate + H2O → Glycerol 3-phosphate + 2 H+ + tetradecenoate (n-C14:1)  (cytosol)
   Genes: ERR2221269.contigs.RAST.CDS.1542 or ERR2221269.contigs.RAST.CDS.3299

158. Lysophospholipase L2 (2-acylglycerophosphotidate, n-C16:0), EC 3.1.1.5
   2-hexadecanoyl-sn-glycerol 3-phosphate + H2O → Glycerol 3-phosphate + 2 H+ + Hexadecanoate (n-C16:0)  (cytosol)
   Genes: ERR2221269.contigs.RAST.CDS.1542 or ERR2221269.contigs.RAST.CDS.3299

159. Lysophospholipase L2 (2-acylglycerophosphotidate, n-C16:1), EC 3.1.1.5
   2-hexadec-9-enoyl-sn-glycerol 3-phosphate + H2O → Glycerol 3-phosphate + 2 H+ + Hexadecenoate (n-C16:1)  (cytosol)
   Genes: ERR2221269.contigs.RAST.CDS.1542 or ERR2221269.contigs.RAST.CDS.3299

160. Lysophospholipase L2 (2-acylglycerophosphotidate, n-C18:0), EC 3.1.1.5
   2-octadecanoyl-sn-glycerol 3-phosphate + H2O → Glycerol 3-phosphate + 2 H+ + octadecanoate (n-C18:0)  (cytosol)
   Genes: ERR2221269.contigs.RAST.CDS.1542 or ERR2221269.contigs.RAST.CDS.3299

161. Lysophospholipase L2 (2-acylglycerophosphotidate, n-C18:1), EC 3.1.1.5
   2-octadec-11-enoyl-sn-glycerol 3-phosphate + H2O → Glycerol 3-phosphate + 2 H+ + octadecenoate (n-C18:1)  (cytosol)
   Genes: ERR2221269.contigs.RAST.CDS.1542 or ERR2221269.contigs.RAST.CDS.3299

162. Lysophospholipase L2 (2-acylglycerophosphoethanolamine, n-C12:0), EC 3.1.1.5
   2-Acyl-sn-glycero-3-phosphoethanolamine (n-C12:0) + H2O → laurate + sn-Glycero-3-phosphoethanolamine + H+  (cytosol)
   Genes: ERR2221269.contigs.RAST.CDS.1542 or ERR2221269.contigs.RAST.CDS.3299

163. Lysophospholipase L2 (2-acylglycerophosphoethanolamine, n-C14:0), EC 3.1.1.5
   2-Acyl-sn-glycero-3-phosphoethanolamine (n-C14:0) + H2O → sn-Glycero-3-phosphoethanolamine + H+ + tetradecanoate (n-C14:0)  (cytosol)
   Genes: ERR2221269.contigs.RAST.CDS.1542 or ERR2221269.contigs.RAST.CDS.3299

164. Lysophospholipase L2 (2-acylglycerophosphoethanolamine, n-C14:1), EC 3.1.1.5
   2-Acyl-sn-glycero-3-phosphoethanolamine (n-C14:1) + H2O → sn-Glycero-3-phosphoethanolamine + H+ + tetradecenoate (n-C14:1)  (cytosol)
   Genes: ERR2221269.contigs.RAST.CDS.1542 or ERR2221269.contigs.RAST.CDS.3299

165. Lysophospholipase L2 (2-acylglycerophosphoethanolamine, n-C16:0), EC 3.1.1.5
   2-Acyl-sn-glycero-3-phosphoethanolamine (n-C16:0) + H2O → sn-Glycero-3-phosphoethanolamine + H+ + Hexadecanoate (n-C16:0)  (cytosol)
   Genes: ERR2221269.contigs.RAST.CDS.1542 or ERR2221269.contigs.RAST.CDS.3299

166. Lysophospholipase L2 (2-acylglycerophosphoethanolamine, n-C16:1), EC 3.1.1.5
   2-Acyl-sn-glycero-3-phosphoethanolamine (n-C16:1) + H2O → sn-Glycero-3-phosphoethanolamine + H+ + Hexadecenoate (n-C16:1)  (cytosol)
   Genes: ERR2221269.contigs.RAST.CDS.1542 or ERR2221269.contigs.RAST.CDS.3299

167. Lysophospholipase L2 (2-acylglycerophosphoethanolamine, n-C18:0), EC 3.1.1.5
   2-Acyl-sn-glycero-3-phosphoethanolamine (n-C18:0) + H2O → sn-Glycero-3-phosphoethanolamine + H+ + octadecanoate (n-C18:0)  (cytosol)
   Genes: ERR2221269.contigs.RAST.CDS.1542 or ERR2221269.contigs.RAST.CDS.3299

168. Lysophospholipase L2 (2-acylglycerophosphoethanolamine, n-C18:1), EC 3.1.1.5
   2-Acyl-sn-glycero-3-phosphoethanolamine (n-C18:1) + H2O → sn-Glycero-3-phosphoethanolamine + H+ + octadecenoate (n-C18:1)  (cytosol)
   Genes: ERR2221269.contigs.RAST.CDS.1542 or ERR2221269.contigs.RAST.CDS.3299

169. Lysophospholipase L2 (2-acylglycerophosphoglycerol, n-C12:0), EC 3.1.1.5
   2-Acyl-sn-glycero-3-phosphoglycerol (n-C12:0) + H2O → laurate + Glycerophosphoglycerol + H+  (cytosol)
   Genes: ERR2221269.contigs.RAST.CDS.1542 or ERR2221269.contigs.RAST.CDS.3299

170. Lysophospholipase L2 (2-acylglycerophosphoglycerol, n-C14:0), EC 3.1.1.5
   2-Acyl-sn-glycero-3-phosphoglycerol (n-C14:0) + H2O → Glycerophosphoglycerol + H+ + tetradecanoate (n-C14:0)  (cytosol)
   Genes: ERR2221269.contigs.RAST.CDS.1542 or ERR2221269.contigs.RAST.CDS.3299

171. Lysophospholipase L2 (2-acylglycerophosphoglycerol, n-C14:1), EC 3.1.1.5
   2-Acyl-sn-glycero-3-phosphoglycerol (n-C14:1) + H2O → Glycerophosphoglycerol + H+ + tetradecenoate (n-C14:1)  (cytosol)
   Genes: ERR2221269.contigs.RAST.CDS.1542 or ERR2221269.contigs.RAST.CDS.3299

172. Lysophospholipase L2 (2-acylglycerophosphoglycerol, n-C16:0), EC 3.1.1.5
   2-Acyl-sn-glycero-3-phosphoglycerol (n-C16:0) + H2O → Glycerophosphoglycerol + H+ + Hexadecanoate (n-C16:0)  (cytosol)
   Genes: ERR2221269.contigs.RAST.CDS.1542 or ERR2221269.contigs.RAST.CDS.3299

173. Lysophospholipase L2 (2-acylglycerophosphoglycerol, n-C16:1), EC 3.1.1.5
   2-Acyl-sn-glycero-3-phosphoglycerol (n-C16:1) + H2O → Glycerophosphoglycerol + H+ + Hexadecenoate (n-C16:1)  (cytosol)
   Genes: ERR2221269.contigs.RAST.CDS.1542 or ERR2221269.contigs.RAST.CDS.3299

174. Lysophospholipase L2 (2-acylglycerophosphoglycerol, n-C18:0), EC 3.1.1.5
   2-Acyl-sn-glycero-3-phosphoglycerol (n-C18:0) + H2O → Glycerophosphoglycerol + H+ + octadecanoate (n-C18:0)  (cytosol)
   Genes: ERR2221269.contigs.RAST.CDS.1542 or ERR2221269.contigs.RAST.CDS.3299

175. Lysophospholipase L2 (2-acylglycerophosphoglycerol, n-C18:1), EC 3.1.1.5
   2-Acyl-sn-glycero-3-phosphoglycerol (n-C18:1) + H2O → Glycerophosphoglycerol + H+ + octadecenoate (n-C18:1)  (cytosol)
   Genes: ERR2221269.contigs.RAST.CDS.1542 or ERR2221269.contigs.RAST.CDS.3299

Subsystem: Glycerophospholipid metabolism